A KEGG organism pathway
Organism: Bacillus thuringiensis MC28 (Prokaryotes > Bacteria > Bacilli > Bacillus)
Genes are placed on KEGG's reference pathway by orthology. The organism may not use every step.

Reactions:
* UDP-alpha-D-galactose <=> UDP-glucose. UDP-glucose <=> UDP-alpha-D-galactose (R00291, EC 5.1.3.2). Catalysed by UDP-glucose 4-epimerase: MC28_4683, MC28_4979, MC28_4995, MC28_5233, MC28_4494, MC28_G038.
* D-Tagatose 6-phosphate <=> D-Tagatose 1,6-bisphosphate. D-Tagatose 6-phosphate + ATP <=> D-Tagatose 1,6-bisphosphate + ADP (R03236, EC 2.7.1.11). Catalysed by 6-phosphofructokinase 1: pfkA (MC28_3877).
* D-Tagatose 6-phosphate <=> D-Tagatose 1,6-bisphosphate. CTP + D-Tagatose 6-phosphate <=> CDP + D-Tagatose 1,6-bisphosphate (R03237, EC 2.7.1.11). Catalysed by 6-phosphofructokinase 1: pfkA.
* D-Tagatose 6-phosphate <=> D-Tagatose 1,6-bisphosphate. UTP + D-Tagatose 6-phosphate <=> UDP + D-Tagatose 1,6-bisphosphate (R03238, EC 2.7.1.11). Catalysed by 6-phosphofructokinase 1: pfkA.
* D-Tagatose 6-phosphate <=> D-Tagatose 1,6-bisphosphate. ITP + D-Tagatose 6-phosphate <=> IDP + D-Tagatose 1,6-bisphosphate (R03239, EC 2.7.1.11). Catalysed by 6-phosphofructokinase 1: pfkA.
* alpha-D-Glucose <=> alpha-D-Glucose 6-phosphate. ATP + alpha-D-Glucose <=> ADP + alpha-D-Glucose 6-phosphate (R01786, EC 2.7.1.2). Catalysed by glucokinase: MC28_3556.
* Sucrose => D-Glucose + D-Fructose. Sucrose + H2O <=> D-Fructose + D-Glucose (R00801, EC 3.2.1.10, 3.2.1.20). Catalysed by oligo-1,6-glucosidase: malL (MC28_3305); alpha-glucosidase: MC28_5094.
* D-Glucose 1-phosphate <=> UDP-glucose. UTP + D-Glucose 1-phosphate <=> Diphosphate + UDP-glucose (R00289, EC 2.7.7.9). Catalysed by UTP--glucose-1-phosphate uridylyltransferase: gtaB (MC28_4510), gtaB (MC28_4187), MC28_E069.
* D-Glucose 1-phosphate <=> alpha-D-Glucose 6-phosphate (R00959, EC 5.4.2.2). Catalysed by phosphoglucomutase: MC28_4188.

Name of this pathway: Galactose metabolism - Bacillus thuringiensis MC28
KEGG pathway btm00052
Class: Metabolism > Carbohydrate metabolism
